Generated by homology with MetaCyc database (JunGeng/Microbiota-D3): sucrose degradation I (sucrose phosphotransferase)
Organism: Streptococcus salivarius
3 reactions and 3 genes.

1. Enzyme IIscr, EC 2.7.1.211
   Hpr-pi-phospho-L-histidines + sucrose → sucrose 6G-phosphate + -His-  (system)
   Genes: WP_038676753.1

2. sucrose hydrolase;sucrase;sucrose-6-phosphate hydrolase
   sucrose 6G-phosphate + H2O → beta-D-fructofuranose + beta-D-glucose 6-phosphate  (system)
   Genes: WP_038676755.1

3. fructokinase;ATP:D-fructose 6-phosphotransferase;manno(fructo)kinase, EC 2.7.1.4
   ATP + beta-D-fructofuranose → ADP + beta-D-fructofuranose 6-phosphate + H+  (system)
   Genes: WP_038676751.1